Organism: Bos taurus
Category: Metabolic

Summary
A triglyceride (TG, triacylglycerol, TAG, or triacylglyceride) is an ester derived from glycerol and three fatty acids. Triglycerides are the main constituents of body fat in humans and other animals, as well as vegetable fat. They are also present in the blood to enable the bidirectional transference of adipose fat and blood glucose from the liver, and are a major component of human skin oils (Wikipedia). De novo biosynthesis of triglycerides is also known as the phosphatidic acid pathway, and it is mainly associated with the liver and adipose tissue. All membrane-localized enzymes are coloured dark green in the image. First, dihydroxyacetone phosphate (or glycerone phosphate) from glycolysis is used by the cytosolic enzyme glycerol-3-phosphate dehydrogenase [NAD(+)] to synthesize sn-glycerol 3-phosphate. Second, the mitochondrial outer membrane enzyme glycerol-3-phosphate acyltransferase esterifies an acyl-group to the sn-1 position of sn-glycerol 3-phosphate to form 1-acyl-sn-glycerol 3-phosphate (lysophosphatidic acid or LPA). The next three steps are localized to the endoplasmic reticulum membrane. The enzyme 1-acyl-sn-glycerol-3-phosphate acyltransferase converts LPA into phosphatidic acid (1,2-diacyl-sn-glycerol 3-phosphate) by esterifying an acyl-group to the sn-2 position of the glycerol backbone. Next, magnesium-dependent phosphatidate phosphatase catalyzes the conversion of phosphatidic acid into diacylglycerol. Last, the enzyme diacylglycerol O-acyltransferase synthesizes triacylglycerol from diacylglycerol and a fatty acyl-CoA.

Proteins
Glycerol-3-phosphate dehydrogenase [NAD(+)], cytoplasmic (GPD1, Q5EA88); Dihydroxyacetone phosphate acyltransferase (GNPAT, A4IF87); Lipin 1 (LPIN1, E1BPE8); Diacylglycerol O-acyltransferase 1 (DGAT1, Q8MK44); 1-acyl-sn-glycerol-3-phosphate acyltransferase alpha (AGPAT1, Q95JH2)

Metabolites
Coenzyme A; DG(10:0/16:0/0:0); Decanoyl-CoA; Dihydroxyacetone phosphate; Glycerol 3-phosphate; Hydrogen Ion; Isohexadecanoyl-CoA; LPA(10:0/0:0); NAD; NADH; PA(10:0/16:0); Palmityl-CoA; Phosphate; TG(10:0/16:0/i-16:0); Water

Steps
1. NADH + Dihydroxyacetone phosphate + Hydrogen Ion => NAD + Glycerol 3-phosphate; catalysed by Glycerol-3-phosphate dehydrogenase [NAD(+)], cytoplasmic (GPD1)
2. Decanoyl-CoA + Glycerol 3-phosphate => Coenzyme A + LPA(10:0/0:0); catalysed by Dihydroxyacetone phosphate acyltransferase (GNPAT)
3. Transport: LPA(10:0/0:0) [Mitochondrial Outer Membrane] => LPA(10:0/0:0) [Endoplasmic Reticulum Membrane]
4. Palmityl-CoA + LPA(10:0/0:0) => Coenzyme A + PA(10:0/16:0); catalysed by 1-acyl-sn-glycerol-3-phosphate acyltransferase alpha (AGPAT1)
5. Water + PA(10:0/16:0) => DG(10:0/16:0/0:0) + Phosphate; catalysed by Lipin 1 (LPIN1)
6. DG(10:0/16:0/0:0) + Isohexadecanoyl-CoA => Coenzyme A + TG(10:0/16:0/i-16:0); catalysed by Diacylglycerol O-acyltransferase 1 (DGAT1)

Linked pathways
Glycolysis via Dihydroxyacetone phosphate

Pathway: De Novo Triacylglycerol Biosynthesis TG(10:0/16:0/i-16:0) (SMP0108635, PW109677)